One subsystem of iCHO2291_ec (LewisLabUCSD/iCHO3K), a genome-scale metabolic model of an organism or community that the file does not name: 39 reactions and 40 genes.

1. Alanyl-tRNA synthetase, EC 6.1.1.7
   ATP(4-) + L-alanine + TRNA(Ala) -> AMP(2-) + Diphosphate(3-) + L-Alanyl-tRNA(Ala)  (cytoplasm)
   Genes: 100766178

2. Alanyl-tRNA synthetase, mitochondrial, EC 6.1.1.7
   ATP(4-) + L-alanine + TRNA(Ala) -> Diphosphate(3-) + AMP(2-) + L-Alanyl-tRNA(Ala)  (mitochondrion)
   Genes: 100754221

3. Arginyl-tRNA synthetase, EC 6.1.1.19
   ATP(4-) + L-argininium(1+) + TRNA(Arg) -> AMP(2-) + Diphosphate(3-) + L-Arginyl-tRNA(Arg)  (cytoplasm)
   Genes: 100767723

4. Arginyl-tRNA synthetase, mitochondrial, EC 6.1.1.19
   ATP(4-) + L-argininium(1+) + TRNA(Arg) -> Diphosphate(3-) + AMP(2-) + L-Arginyl-tRNA(Arg)  (mitochondrion)
   Genes: 100768428

5. Asparaginyl-tRNA synthetase, EC 6.1.1.22
   ATP(4-) + L-asparagine + TRNA(Asn) -> AMP(2-) + Diphosphate(3-) + L-Asparaginyl-tRNA(Asn)  (cytoplasm)
   Genes: 100764751

6. Asparaginyl-tRNA synthetase, mitochondrial, EC 6.1.1.22
   ATP(4-) + L-asparagine + TRNA(Asn) -> Diphosphate(3-) + AMP(2-) + L-Asparaginyl-tRNA(Asn)  (mitochondrion)
   Genes: 100771333

7. Aspartyl-tRNA synthetase, EC 6.1.1.12
   ATP(4-) + L-aspartate(1-) + TRNA(Asp) -> AMP(2-) + Diphosphate(3-) + L-Aspartyl-tRNA(Asp)  (cytoplasm)
   Genes: 100767438

8. Aspartyl-tRNA synthetase, mitochondrial, EC 6.1.1.12
   L-aspartate(1-) + ATP(4-) + TRNA(Asp) -> Diphosphate(3-) + AMP(2-) + L-Aspartyl-tRNA(Asp)  (mitochondrion)
   Genes: 100774650

9. Cysteinyl-tRNA synthetase, EC 6.1.1.16
   ATP(4-) + L-cysteine + TRNA(Cys) -> AMP(2-) + Diphosphate(3-) + L-Cysteinyl-tRNA(Cys)  (cytoplasm)
   Genes: 100761418

10. Cysteinyl-tRNA synthetase, EC 6.1.1.16
   ATP(4-) + L-cysteine + TRNA(Cys) -> Diphosphate(3-) + AMP(2-) + L-Cysteinyl-tRNA(Cys)  (mitochondrion)
   Genes: 100765566

11. Glutaminyl-tRNA synthetase, EC 6.1.1.18
   ATP(4-) + L-glutamine + TRNA(Gln) -> AMP(2-) + Diphosphate(3-) + L-Glutaminyl-tRNA(Gln)  (cytoplasm)
   Genes: 100763536

12. Glutaminyl-tRNA synthetase, mitochondrial, EC 6.1.1.18
   ATP(4-) + L-glutamine + TRNA(Gln) -> Diphosphate(3-) + AMP(2-) + L-Glutaminyl-tRNA(Gln)  (mitochondrion)
   Genes: 100767432

13. Glycyl-tRNA synthetase, EC 6.1.1.14
   ATP(4-) + Glycine + TRNA(Gly) -> AMP(2-) + Diphosphate(3-) + Glycyl-tRNA(Gly)  (cytoplasm)
   Genes: 100751073

14. Histidyl-tRNA synthetase, EC 6.1.1.21
   ATP(4-) + L-histidine + TRNA(His) -> AMP(2-) + Diphosphate(3-) + L-Histidyl-tRNA(His)  (cytoplasm)
   Genes: 100757635

15. Histidyl-tRNA synthetase, mitochondrial, EC 6.1.1.21
   ATP(4-) + L-histidine + TRNA(His) -> Diphosphate(3-) + AMP(2-) + L-Histidyl-tRNA(His)  (mitochondrion)
   Genes: 100757923

16. Isoleucyl-tRNA synthetase, EC 6.1.1.5
   ATP(4-) + L-isoleucine + TRNA(Ile) -> AMP(2-) + Diphosphate(3-) + L-Isoleucyl-tRNA(Ile)  (cytoplasm)
   Genes: 100754316

17. Isoleucyl-tRNA synthetase, mitochondrial, EC 6.1.1.5
   ATP(4-) + L-isoleucine + TRNA(Ile) -> Diphosphate(3-) + AMP(2-) + L-Isoleucyl-tRNA(Ile)  (mitochondrion)
   Genes: 100758227

18. Leucyl-tRNA synthetase, EC 6.1.1.4
   ATP(4-) + L-leucine + TRNA(Leu) -> AMP(2-) + Diphosphate(3-) + L-Leucyl-tRNA(Leu)  (cytoplasm)
   Genes: 100764360

19. Leucyl-tRNA synthetase, mitochondrial, EC 6.1.1.4
   ATP(4-) + L-leucine + TRNA(Leu) -> Diphosphate(3-) + AMP(2-) + L-Leucyl-tRNA(Leu)  (mitochondrion)
   Genes: 100758963

20. Lysyl-tRNA synthetase, EC 6.1.1.6
   ATP(4-) + L-lysinium(1+) + TRNA(Lys) -> AMP(2-) + Diphosphate(3-) + L-Lysine-tRNA (Lys)  (cytoplasm)
   Genes: 100766627

21. Methionyl-tRNA synthetase, EC 6.1.1.10
   ATP(4-) + L-methionine + TRNA(Met) -> AMP(2-) + Diphosphate(3-) + L-Methionyl-tRNA (Met)  (cytoplasm)
   Genes: 100756755

22. Methionyl-tRNA synthetase, mitochondrial, EC 6.1.1.10
   ATP(4-) + L-methionine + TRNA(Met) -> Diphosphate(3-) + AMP(2-) + L-Methionyl-tRNA (Met)  (mitochondrion)
   Genes: 100771401

23. Methionyl-tRNA formyltransferase, mitochondrial, EC 2.1.2.9
   10-Formyltetrahydrofolate + L-Methionyl-tRNA (Met) -> H+ + 5,6,7,8-Tetrahydrofolate + N-Formylmethionyl-tRNA  (mitochondrion)
   Genes: 100751376

24. Phenylalanyl-tRNA synthetase, EC 6.1.1.20
   ATP(4-) + L-phenylalanine + TRNA(Phe) -> AMP(2-) + Diphosphate(3-) + L-Phenylalanyl-tRNA(Phe)  (cytoplasm)
   Genes: (100760139 or 103159001) and 100763673

25. Phenylalanyl-tRNA synthetase, mitochondrial, EC 6.1.1.20
   ATP(4-) + L-phenylalanine + TRNA(Phe) -> Diphosphate(3-) + AMP(2-) + L-Phenylalanyl-tRNA(Phe)  (mitochondrion)
   Genes: 100761130

26. Prolyl-tRNA synthetase, EC 6.1.1.15
   ATP(4-) + L-proline + TRNA(Pro) -> H+ + AMP(2-) + Diphosphate(3-) + L-Prolyl-tRNA(Pro)  (cytoplasm)
   Genes: 100765635

27. Prolyl-tRNA synthetase, mitochondrial, EC 6.1.1.15
   ATP(4-) + L-proline + TRNA(Pro) -> H+ + Diphosphate(3-) + AMP(2-) + L-Prolyl-tRNA(Pro)  (mitochondrion)
   Genes: 100751506

28. Seryl-tRNA synthetase, EC 6.1.1.11
   ATP(4-) + L-serine + TRNA(Ser) -> AMP(2-) + Diphosphate(3-) + L-Seryl-tRNA(Ser)  (cytoplasm)
   Genes: 100689195

29. Seryl-tRNA synthetase, mitochondrial, EC 6.1.1.11
   ATP(4-) + L-serine + TRNA(Ser) -> Diphosphate(3-) + AMP(2-) + L-Seryl-tRNA(Ser)  (mitochondrion)
   Genes: 100769771

30. Threonyl-tRNA synthetase, EC 6.1.1.3
   ATP(4-) + L-threonine + TRNA(Thr) -> AMP(2-) + Diphosphate(3-) + L-Threonyl-tRNA(Thr)  (cytoplasm)
   Genes: 100773026 or 100772235

31. Threonyl-tRNA synthetase, mitochondrial, EC 6.1.1.3
   ATP(4-) + L-threonine + TRNA(Thr) -> Diphosphate(3-) + AMP(2-) + L-Threonyl-tRNA(Thr)  (mitochondrion)
   Genes: 100772235

32. Tryptophanyl-tRNA synthetase, EC 6.1.1.2
   ATP(4-) + L-tryptophan + TRNA(Trp) -> H+ + AMP(2-) + Diphosphate(3-) + L-Tryptophanyl-tRNA(Trp)  (cytoplasm)
   Genes: 100767856

33. Tryptophanyl-tRNA synthetase, mitochondrial, EC 6.1.1.2
   ATP(4-) + TRNA(Trp) + L-tryptophan -> H+ + Diphosphate(3-) + AMP(2-) + L-Tryptophanyl-tRNA(Trp)  (mitochondrion)
   Genes: 100772881

34. tyrosyl-tRNA synthetase, EC 6.1.1.1
   ATP(4-) + L-tyrosine + TRNA(Tyr) -> H+ + AMP(2-) + Diphosphate(3-) + L-Tyrosyl-tRNA(Tyr)  (cytoplasm)
   Genes: 100751260

35. tyrosyl-tRNA synthetase, mitochondrial, EC 6.1.1.1
   ATP(4-) + L-tyrosine + TRNA(Tyr) -> H+ + Diphosphate(3-) + AMP(2-) + L-Tyrosyl-tRNA(Tyr)  (mitochondrion)
   Genes: 100751113

36. Valyl-tRNA synthetase, EC 6.1.1.9
   ATP(4-) + L-valine + TRNA(Val) -> AMP(2-) + Diphosphate(3-) + L-Valyl-tRNA(Val)  (cytoplasm)
   Genes: 100769994

37. Valyl-tRNA synthetase, mitochondrial, EC 6.1.1.9
   ATP(4-) + L-valine + TRNA(Val) -> Diphosphate(3-) + AMP(2-) + L-Valyl-tRNA(Val)  (mitochondrion)
   Genes: 100755870

38. Glutamyl-tRNA synthetase, EC 6.1.1.17
   ATP(4-) + L-glutamate(1-) + TRNA(Glu) -> AMP(2-) + Diphosphate(3-) + L-Glutamyl-tRNA(Glu)  (cytoplasm)

39. Glutamyl-tRNA synthetase, mitochondrial, EC 6.1.1.17
   L-glutamate(1-) + ATP(4-) + TRNA(Glu) -> Diphosphate(3-) + AMP(2-) + L-Glutamyl-tRNA(Glu)  (mitochondrion)
   Genes: 100765390

Genes: 100766178, 100754221, 100767723, 100768428, 100764751, 100771333, 100767438, 100774650, 100761418, 100765566, 100751376, 100763536, 100767432, 100751073, 100757635, 100757923, 100754316, 100758227, 100764360, 100758963, 100766627, 100756755, 100771401, 100760139, 103159001, 100763673, 100761130, 100765635, 100751506, 100689195, 100769771, 100773026, 100772235, 100767856, 100772881, 100751260, 100751113, 100769994, 100755870, 100765390

Subsystem: tRNA CHARGING